One subsystem of ZS_bin_23_pep (JianfengLiu1/Biohydrogen_GEMs_iMeta), a genome-scale metabolic model of an organism or community that the file does not name: 15 reactions and 3 genes.
The model file names no subsystems; reactions are grouped by the subsystem or pathway that their identifiers have in BiGG, VMH, KEGG or MetaCyc, so a group may be only a fragment of its pathway.

- 2-Acyl-sn-glycero-3-phosphoethanolamine (n-C14:0) + ATP + Tetradecanoate (n-C14:0) => AMP + Phosphatidylethanolamine (ditetradecanoyl, n-C14:0) + Diphosphate in the cytosol. 2-acyl-glycerophospho-ethanolamine acyltransferase (n-C14:0), no gene assigned.
- 2-Acyl-sn-glycero-3-phosphoethanolamine (n-C16:1) + ATP + Hexadecenoate (n-C16:1) => AMP + Phosphatidylethanolamine (dihexadec-9enoyl, n-C16:1) + Diphosphate in the cytosol. 2-acyl-glycerophospho-ethanolamine acyltransferase (n-C16:1), no gene assigned.
- 2-Acyl-sn-glycero-3-phosphoglycerol (n-C12:0) + ATP + Dodecanoate (n-C12:0) => AMP + Phosphatidylglycerol (didodecanoyl, n-C12:0) + Diphosphate in the cytosol. 2-acyl-glycerophospho-glycerol acyltransferase (n-C12:0), no gene assigned.
- 1,2-Diacyl-sn-glycerol (didodecanoyl, n-C12:0) + ATP => ADP + H+ + 1,2-didodecanoyl-sn-glycerol 3-phosphate in the cytosol. Diacylglycerol kinase (n-C12:0), no gene assigned.
- CTP + H+ + 1,2-didodecanoyl-sn-glycerol 3-phosphate => CDP-1,2-didodecanoylglycerol + Diphosphate in the cytosol. CDP-diacylglycerol synthetase (n-C12:0) (EC 2.7.7.41), no gene assigned.
- CDP-1,2-didodecanoylglycerol + Glycerol 3-phosphate => CMP + H+ + Phosphatidylglycerophosphate (didodecanoyl, n-C12:0) in the cytosol. Phosphatidylglycerol synthase (n-C12:0) (EC 2.7.8.5), encoded by ZS_bin_23_GM000198.
- Dihydroxyacetone phosphate + H+ + Nicotinamide adenine dinucleotide - reduced <=> Glycerol 3-phosphate + Nicotinamide adenine dinucleotide in the cytosol. Glycerol 3 phosphate dehydrogenase  NAD (EC 1.1.1.8, 1.1.1.94), encoded by ZS_bin_23_GM001393.
- Glycerophosphoglycerol + H2O => Glycerol 3-phosphate + Glycerol + H+ in the cytosol. Glycerophosphodiester phosphodiesterase (Glycerophosphoglycerol) (EC 3.1.4.46), encoded by ZS_bin_23_GM001328.
- H2O + Phosphatidylglycerophosphate (didodecanoyl, n-C12:0) => Phosphatidylglycerol (didodecanoyl, n-C12:0) + Phosphate in the periplasm. Phosphatidylglycerol phosphate phosphatase (periplasm, n-C14:0) (EC 3.1.3.27), no gene assigned.
- 2 Phosphatidylglycerol (didodecanoyl, n-C12:0) <=> Cardiolipin (tetradodecanoyl, n-C12:0) + Glycerol in the periplasm. Cardiolipin synthase (periplasmic, n-C12:0), no gene assigned.
- Cardiolipin (tetradodecanoyl, n-C12:0) + H2O => H+ + 1,2-didodecanoyl-sn-glycerol 3-phosphate + Phosphatidylglycerol (didodecanoyl, n-C12:0) in the periplasm. Cardiolipin hydrolase (periplasm, n-C12:0), no gene assigned.
- H2O + 1,2-didodecanoyl-sn-glycerol 3-phosphate => 1,2-Diacyl-sn-glycerol (didodecanoyl, n-C12:0) + Phosphate in the periplasm. Phosphatidate phosphatase (periplasmic, n-C12:0), no gene assigned.
- H2O + Phosphatidylglycerol (didodecanoyl, n-C12:0) => 2-Acyl-sn-glycero-3-phosphoglycerol (n-C12:0) + Dodecanoate (n-C12:0) + H+ in the periplasm. Phospholipase A1 (phosphatidylglycerol, n-C12:0) (periplasm), no gene assigned.
- H2O + Phosphatidylethanolamine (ditetradecanoyl, n-C14:0) => 2-Acyl-sn-glycero-3-phosphoethanolamine (n-C14:0) + H+ + Tetradecanoate (n-C14:0) in the periplasm. Phospholipase A1 (phosphatidylethanolamine, n-C14:0) (periplasm), no gene assigned.
- H2O + Phosphatidylethanolamine (dihexadec-9enoyl, n-C16:1) => 2-Acyl-sn-glycero-3-phosphoethanolamine (n-C16:1) + H+ + Hexadecenoate (n-C16:1) in the periplasm. Phospholipase A1 (phosphatidylethanolamine, n-C16:1) (periplasm), no gene assigned.

Genes: ZS_bin_23_GM001393, ZS_bin_23_GM001328, ZS_bin_23_GM000198

Subsystem: Glycerophospholipid metabolism